One subsystem of AGORA2 Enterococcus faecium HM1071, a genome-scale metabolic model of Enterococcus faecium HM1071, version 2.01: 12 reactions and 20 genes.

1. S-adenosylhomocysteine nucleosidase reversible, EC 3.2.2.9
   S-Adenosyl-L-homocysteine + Water ⇌ Adenine + S-Ribosyl-L-homocysteine  (cytosol)
   Genes: SIC_RS13965 and SIC_RS13965
   MetaNetX MNXR579

2. S-ribosylhomocysteine cleavage enzyme, EC 4.4.1.21
   S-Ribosyl-L-homocysteine → 4,5-dihydroxy-2,3-pentanedione + L-homocysteine  (cytosol)
   Genes: SIC_RS14315
   MetaNetX MNXR4623

3. Cystathionine Beta-Synthase, EC 4.2.1.22
   L-homocysteine + L-serine → L-cystathionine + Water  (cytosol)
   Genes: 1157447.3.1172_5.peg or 1157447.3.2769_8.peg
   Rhea 10115; KEGG R01290; MetaNetX MNXR97019

4. Cystathionine G-Lyase, EC 4.4.1.1
   L-cystathionine + Water → 2-Oxobutanoate + L-cysteine + Ammonium  (cytosol)
   Genes: SIC_RS14310
   Rhea 14008; KEGG R01001; MetaNetX MNXR97012

5. Cysteine Desulfhydrase, EC 4.4.1.1
   L-cysteine + Water → Hydrogen sulfide + Ammonium + Pyruvate  (cytosol)
   Genes: SIC_RS14310 or SIC_RS16320
   MetaNetX MNXR82085

6. cysteine synthase, EC 2.5.1.47
   O-Acetyl-L-serine + Hydrogen sulfide → Acetate + L-cysteine + proton  (cytosol)
   Genes: 1157447.3.1172_5.peg or 1157447.3.2769_8.peg
   MetaNetX MNXR30965

7. cysteine synthase (Thiosulfate), EC 2.5.1.47
   O-Acetyl-L-serine + Reduced thioredoxin + thiosulfate(2-) ⇌ Acetate + L-cysteine + proton + Sulfite + Oxidized thioredoxin  (cytosol)
   Genes: SIC_RS04980
   MetaNetX MNXR82091

8. L-methionine-S-oxide reductase, reversible, EC 1.8.4.13, 1.8.4.14
   L-Methionine Sulfoxide + Reduced thioredoxin ⇌ Water + L-methionine + Oxidized thioredoxin  (cytosol)
   Genes: SIC_RS09305 or SIC_RS16755 or SIC_RS14870 or SIC_RS05890
   MetaNetX MNXR83306

9. Methionine Adenosyltransferase, EC 2.5.1.6
   ATP + Water + L-methionine → S-Adenosyl-L-methionine + hydrogenphosphate + Diphosphate  (cytosol)
   Genes: SIC_RS10305
   Rhea 21083; KEGG R00177; MetaNetX MNXR101407

10. 5 methyltetrahydropteroyltriglutamate homocysteine S methyltransferase, EC 2.1.1.14
   5 Methyltetrahydropteroyltri L glutamate + L-homocysteine → L-methionine + Tetrahydropteroyltri L glutamate  (cytosol)
   Genes: 1157447.3.2222_20.peg or 1157447.3.2534_20.peg
   MetaNetX MNXR7613

11. Serine acetyltransferase (EC 2.3.1.30)
   Acetyl-CoA + L-serine → O-Acetyl-L-serine + Coenzyme A  (cytosol)
   Genes: 1157447.3.1489_1.peg or 1157447.3.2762_3.peg or 1157447.3.2838_1.peg or 1157447.3.2859_2.peg
   MetaNetX MNXR4808

12. L-Serine Ammonia-Lyase Ec:4.3.1.17
   L-serine → Ammonium + Pyruvate  (cytosol)
   Genes: SIC_RS15455 and SIC_RS15460
   MetaNetX MNXR84190

Subsystem: Methionine and cysteine metabolism